peptidoglycan recycling I in an organism or community that the file does not name
Subsystem of filtered-Reactions.tbl (DriesClose/Validation-PaRMMoSaHN), a genome-scale metabolic model of an organism or community that the file does not name. It holds 10 reactions and 7 genes.

reaction | equation | compartment | EC | gene rule | PMID
D-Glucosamine 1-phosphate 1,6-phosphomutase | D-Glucosamine1-phosphate <-> D-Glucosamine phosphate | cytosol | 5.4.2.10 | KDHFCO_02345 | -
N-Acetyl-D-galactosamine 6-phosphate amidohydrolase | H2O + N-Acetyl-D-galactosamine 6-phosphate <-> Acetate + D-Galactosamine 6-phosphate | cytosol | 3.5.1.25, 3.5.1.80 | KDHFCO_05855 | -
Acetyl-CoA:D-glucosamine-1-phosphate N-acetyltransferase | Acetyl-CoA + D-Glucosamine1-phosphate -> H+ + CoA + N-Acetyl-D-glucosamine1-phosphate | cytosol | 2.3.1.157 | KDHFCO_10725 | -
UTP:N-acetyl-alpha-D-glucosamine-1-phosphate uridylyltransferase | UTP + N-Acetyl-D-glucosamine1-phosphate <-> PPi + UDP-N-acetylglucosamine | cytosol | 2.7.7.23 | KDHFCO_10725 | -
Phosphoenolpyruvate:UDP-N-acetyl-D-glucosamine 1-carboxyvinyl-transferase | Phosphoenolpyruvate + UDP-N-acetylglucosamine -> Phosphate + UDP-N-acetylglucosamine enolpyruvate | cytosol | 2.5.1.7 | KDHFCO_01735 or KDHFCO_02685 | -
UDP-N-acetylmuramate:NADP+ oxidoreductase | H+ + NADH + UDP-N-acetylglucosamine enolpyruvate -> NAD + UDP-MurNAc | cytosol | 1.3.1.98, 1.1.1.158 | KDHFCO_06970 | -
UDP-N-acetylmuramate:NADP+ oxidoreductase | H+ + NADPH + UDP-N-acetylglucosamine enolpyruvate -> NADP + UDP-MurNAc | cytosol | 1.3.1.98, 1.1.1.158 | KDHFCO_06970 | -
N-acetylmuramate 6-phosphate hydro-lyase (N-acetyl-D-glucosamine 6-phosphate forming) | H2O + MurNAc 6-phosphate -> H+ + N-Acetyl-D-glucosamine 6-phosphate + D-Lactate | cytosol | 4.2.1.126 | KDHFCO_07450 | -
N-Acetyl-D-glucosamine-6-phosphate amidohydrolase | H2O + N-Acetyl-D-glucosamine 6-phosphate -> Acetate + D-Glucosamine phosphate | cytosol | 3.5.1.25, 3.5.1.80 | KDHFCO_05855 | -
N-acetylmuramate 6-phosphate hydro-lyase (N-acetyl-D-glucosamine 6-phosphate forming) | H2O + 2-acetamido-3-O-[(1R)-1-carboxylatoethyl]-2-deoxy-6-O-phosphonato-beta-D-glucopyranose -> N-Acetyl-D-glucosamine 6-phosphate + D-Lactate | cytosol | 4.2.1.126 | KDHFCO_07450 | -